Peptidoglycan biosynthesis in Enterobacter roggenkampii (metagenomic species pangenome msp_0209)
Subsystem of Gut microbiome atlas model msp_0209, a genome-scale metabolic model of Enterobacter roggenkampii (metagenomic species pangenome msp_0209). It holds 9 reactions.
The model file names no subsystems; reactions are grouped by the subsystem or pathway that their identifiers have in BiGG, VMH, KEGG or MetaCyc, so a group may be only a fragment of its pathway.

reaction | equation | compartment | EC | gene rule | PMID
UDP-N-acetylmuramoyl-L-alanyl-D-glutamyl-L-lysine:alanyl-D-alanine | ATP + Ala-Ala + UDP-N-acetylmuramoyl-L-alanyl-D-glutamyl-L-lysine -> ADP + Phosphate + H+ + UDP-N-acetylmuramoyl-L-alanyl-D-glutamyl-L-lysyl-D-alanyl-D-alanine | cytosol | 6.3.2.10 | - | -
UDP-N-acetylmuramoyl-L-alanyl-D-glutamyl-L-lysine:alanyl-D-alanine | ATP + Ala-Ala + UDP-N-acetylmuramoyl-L-alanyl-gamma-D-glutamyl-L-lysine -> ADP + Phosphate + H+ + UDPMurAc(oyl-L-Ala-D-gamma-Glu-L-Lys-D-Ala-D-Ala) | cytosol | 6.3.2.10 | - | -
UDPMurAc(oyl-L-Ala-D-gamma-Glu-L-Lys-D-Ala-D-Ala):undecaprenyl- | Undecaprenylphosphate + UDPMurAc(oyl-L-Ala-D-gamma-Glu-L-Lys-D-Ala-D-Ala) <-> UMP + MurAc(oyl-L-Ala-D-gamma-Glu-L-Lys-D-Ala-D-Ala)-diphospho- undecaprenol | cytosol | 2.7.8.13 | - | -
UDPMurAc(oyl-L-Ala-D-gamma-Glu-L-Lys-D-Ala-D-Ala):undecaprenyl- | Undecaprenylphosphate + UDP-N-acetylmuramoyl-L-alanyl-D-glutamyl-6-carboxy-L-lysyl-D-alanyl- D-alanine <-> UMP + Undecaprenyl-diphospho-N-acetylmuramoyl-L-alanyl-D-glutamyl-meso-2-6-diaminopimeloyl-D-alanyl-D-alanine | cytosol | 2.7.8.13 | - | -
UDP-N-acetylglucosamine-N-acetylmuramyl-(pentapeptide)pyrophosphoryl-undecaprenol N-acetylglucosamine transferase | UDP-N-acetylglucosamine + Undecaprenyl-diphospho-N-acetylmuramoyl-L-alanyl-D-glutamyl-meso-2-6-diaminopimeloyl-D-alanyl-D-alanine <-> UDP + Undecaprenyl-diphospho-N-acetylmuramoyl--N-acetylglucosamine-L-ala-D-glu-meso-2-6-diaminopimeloyl-D-ala-D-ala | cytosol | 2.4.1.227 | - | -
UDP-N-acetylglucosamine-N-acetylmuramyl-(pentapeptide)pyrophosphoryl-undecaprenol N-acetylglucosamine transferase | UDP-N-acetylglucosamine + MurAc(oyl-L-Ala-D-gamma-Glu-L-Lys-D-Ala-D-Ala)-diphospho- undecaprenol <-> UDP + Undecaprenyl-diphospho-N-acetylmuramoyl-(N-acetylglucosamine)-L-alanyl-gamma-D-glutamyl-L-lysyl-D-alanyl-D-alanine | cytosol | 2.4.1.227 | - | -
Undecaprenyl-diphospho-N-acetylmuramoyl-(N-acetylglucosamine)- | ATP + NH3 + Undecaprenyl-diphospho-N-acetylmuramoyl-(N-acetylglucosamine)-L-alanyl-gamma-D-glutamyl-L-lysyl-D-alanyl-D-alanine -> ADP + Phosphate + H+ + Undecaprenyl-diphospho-N-acetylmuramoyl-(N-acetylglucosamine)-L-alanyl-D-isoglutaminyl-L-lysyl-D-alanyl-D-alanine | cytosol | 6.3.1.2 | - | -
ATP:undecaprenol phosphotransferase | ATP + Undecaprenol -> ADP + Undecaprenylphosphate | cytosol | 2.7.1.66 | - | -
Undecaprenyl-diphosphate phosphohydrolase | H2O + Bactoprenyl diphosphate -> Phosphate + H+ + Undecaprenylphosphate | cytosol | 3.6.1.27 | - | -